Cardiolipin Biosynthesis CL(i-12:0/i-13:0/19:0/a-21:0) (SMP0557347)

Organism: Bos taurus
Category: Metabolite Pathway / Metabolic
Propagated by homology from SMP0382001

Description:
Cardiolipin (CL) is an important component of the inner mitochondrial membrane where it constitutes about 20% of the total lipid composition. It is essential for the optimal function of numerous enzymes that are involved in mitochondrial energy metabolism (Wikipedia). Cardiolipin biosynthesis occurs mainly in the mitochondria, but there also exists an alternative synthesis route for CDP-diacylglycerol that takes place in the endoplasmic reticulum. This second route may supplement this pathway. All membrane-localized enzymes are coloured dark green in the image. First, dihydroxyacetone phosphate (or glycerone phosphate) from glycolysis is used by the cytosolic enzyme glycerol-3-phosphate dehydrogenase [NAD(+)] to synthesize sn-glycerol 3-phosphate. Second, the mitochondrial outer membrane enzyme glycerol-3-phosphate acyltransferase esterifies an acyl-group to the sn-1 position of sn-glycerol 3-phosphate to form 1-acyl-sn-glycerol 3-phosphate (lysophosphatidic acid or LPA). Third, the enzyme 1-acyl-sn-glycerol-3-phosphate acyltransferase converts LPA into phosphatidic acid (PA or 1,2-diacyl-sn-glycerol 3-phosphate) by esterifying an acyl-group to the sn-2 position of the glycerol backbone. PA is then transferred to the inner mitochondrial membrane to continue cardiolipin synthesis. Fourth, magnesium-dependent phosphatidate cytidylyltransferase catalyzes the conversion of PA into CDP-diacylglycerol. Fifth, CDP-diacylglycerol--glycerol-3-phosphate 3-phosphatidyltransferase synthesizes phosphatidylglycerophosphate (PGP). Sixth, phosphatidylglycerophosphatase and protein-tyrosine phosphatase dephosphorylates PGP to form phosphatidylglycerol (PG). Last, cardiolipin synthase catalyzes the synthesis of cardiolipin by transferring a phosphatidyl group from a second CDP-diacylglycerol to PG. It requires a divalent metal cation cofactor.

Reactions among these elements:
1. Dihydroxyacetone phosphate + NADH => Glycerol 3-phosphate + NAD; catalyst: Glycerol-3-phosphate dehydrogenase [NAD(+)], cytoplasmic (GPD1)
2. Isododecanoyl-CoA + Glycerol 3-phosphate => Coenzyme A + LysoPA(i-12:0/0:0); catalyst: Glycerol-3-phosphate acyltransferase
3. LysoPA(i-12:0/0:0) + Isotridecanoyl-CoA => PA(i-12:0/i-13:0) + Coenzyme A; catalyst: 1-Acyl-sn-glycerol-3-phosphate acyltransferase epsilon
4. Cytidine triphosphate + PA(i-12:0/i-13:0) => Pyrophosphate + CDP-DG(i-12:0/i-13:0); catalyst: Phosphatidate cytidylyltransferase 2
5. CDP-DG(i-12:0/i-13:0) + Glycerol 3-phosphate => PGP(i-12:0/i-13:0) + Cytidine monophosphate; catalyst: CDP-diacylglycerol--glycerol-3-phosphate 3-phosphatidyltransferase, mitochondrial

Proteins:
Glycerol-3-phosphate dehydrogenase [NAD(+)], cytoplasmic (GPD1, Q5EA88); Glycerol-3-phosphate dehydrogenase [NAD(+)], cytoplasmic (GPD1, Q2HJE6); Phosphatidate cytidylyltransferase 2 (CDS2, A0JNC1); CDP-diacylglycerol--glycerol-3-phosphate 3-phosphatidyltransferase, mitochondrial (PGS1, Q2KJ28); Glycerol-3-phosphate acyltransferase; 1-Acyl-sn-glycerol-3-phosphate acyltransferase epsilon; Phosphatidylglycerophosphatase and protein-tyrosine phosphatase 1; Cardiolipin synthase

Genes in the diagram:
GPAM, AGPAT4, PTPMT1, CRLS1

Metabolites:
CDP-DG(i-12:0/i-13:0); Coenzyme A; Cytidine monophosphate; Cytidine triphosphate; Dihydroxyacetone phosphate; Glycerol 3-phosphate; Hydrogen Ion; Isododecanoyl-CoA; Isotridecanoyl-CoA; LysoPA(i-12:0/0:0); NAD; NADH; PA(i-12:0/i-13:0); PG(16:0/16:0); PGP(i-12:0/i-13:0); Phosphate; Pyrophosphate; Water

References:
PMID 16305752, PMID 16276094, PMID 19393038